Path2Models BMID000000140831: D-Alanine metabolism
Organism: Gardnerella vaginalis (strain 409-05)
2 reactions and 4 genes.
The model assigns no subsystems; reactions are grouped by the KEGG pathway of their KEGG reaction, so a group may be only a fragment of its pathway. Arrows are two-way because the pipeline did not curate directions.

1. D-alanine:D-alanine ligase (ADP-forming) (MNXR614_i), EC 6.3.2.4
   H(+) + D-alanyl-D-alanine + ADP + phosphate <-> 2 D-alanine zwitterion + ATP  (intracellular)
   Genes: HMPREF0424_1233 or MetaCyc_GJPT_1227_MONOMER

2. alanine racemase (MNXR626_i), EC 5.1.1.1
   D-alanine zwitterion <-> L-alanine zwitterion  (intracellular)
   Genes: HMPREF0424_1052 or MetaCyc_GJPT_1047_MONOMER

Genes: HMPREF0424_1233, MetaCyc_GJPT_1227_MONOMER, HMPREF0424_1052, MetaCyc_GJPT_1047_MONOMER